Lysine degradation in Megasphaera elsdenii (metagenomic species pangenome msp_0501)
Subsystem of Gut microbiome atlas model msp_0501, a genome-scale metabolic model of Megasphaera elsdenii (metagenomic species pangenome msp_0501). It holds 5 reactions.
The model file names no subsystems; reactions are grouped by the subsystem or pathway that their identifiers have in BiGG, VMH, KEGG or MetaCyc, so a group may be only a fragment of its pathway.

1. L-Lysine carboxy-lyase, EC 4.1.1.18
   L-Lysine + H+ -> CO2 + Cadaverine  (cytosol)

2. Butanoyl-CoA:acetoacetate CoA-transferase, EC 2.8.3.9
   Butyryl-CoA + Acetoacetate <-> Butyrate + Acetoacetyl-CoA  (cytosol)

3. 4-Trimethylammoniobutanal:NAD+ 1-oxidoreductase, EC 1.2.1.3, 1.2.1.47
   H2O + NAD + 4-Trimethylammoniobutanal -> NADH + 2 H+ + gamma-butyrobetaine  (cytosol)

4. 5,10-Methylenetetrahydrofolate:glycine hydroxymethyltransferase, EC 2.1.2.1, 4.1.2.-
   Glycine + 4-Trimethylammoniobutanal <-> 3-Hydroxy-N6,N6,N6-trimethyl-L-lysine  (cytosol)

5. D-Lysine:2-oxocarboxylate aminotransferase, EC 2.6.1.21
   D-Lysine + 2-Oxo acid <-> H+ + 2-Oxo-6-aminocaproate + D-Amino acid  (cytosol)